Pentose phosphate pathway in Dorea longicatena DSM 13814
Subsystem of EMBL GEMs Dorea longicatena DSM 13814, a genome-scale metabolic model of Dorea longicatena DSM 13814. It holds 9 reactions and 11 genes.
The model file names no subsystems; reactions are grouped by the subsystem or pathway that their identifiers have in BiGG, VMH, KEGG or MetaCyc, so a group may be only a fragment of its pathway.

1. 2-dehydro-3-deoxy-phosphogluconate aldolase, EC 4.1.2.55
   2-Dehydro-3-deoxy-D-gluconate 6-phosphate → Glyceraldehyde 3-phosphate + Pyruvate  (cytosol)

2. Transaldolase, EC 2.2.1.2
   Glyceraldehyde 3-phosphate + Sedoheptulose 7-phosphate ⇌ D-Erythrose 4-phosphate + D-Fructose 6-phosphate  (cytosol)
   Genes: fsa [WP_006427473_1]

3. Sedoheptulose 1,7-bisphosphate D-glyceraldehyde-3-phosphate-lyase, EC 4.1.2.13
   Sedoheptulose 1,7-bisphosphate ⇌ Dihydroxyacetone phosphate + D-Erythrose 4-phosphate  (cytosol)
   Genes: NQ508_RS10475 [WP_006428517_1]

4. Transketolase, EC 2.2.1.1
   D-Erythrose 4-phosphate + D-Xylulose 5-phosphate ⇌ D-Fructose 6-phosphate + Glyceraldehyde 3-phosphate  (cytosol)
   Genes: NQ508_RS00495 [WP_006427471_1] and NQ508_RS00490 [WP_006427472_1]

5. Transketolase, EC 2.2.1.1
   Alpha-D-Ribose 5-phosphate + D-Xylulose 5-phosphate ⇌ Glyceraldehyde 3-phosphate + Sedoheptulose 7-phosphate  (cytosol)
   Genes: NQ508_RS00495 [WP_006427471_1] and NQ508_RS00490 [WP_006427472_1]

6. Phosphofructokinase (s7p), EC 2.7.1.11
   ATP + Sedoheptulose 7-phosphate → ADP + H+ + Sedoheptulose 1,7-bisphosphate  (cytosol)
   Genes: pfkA [WP_006426915_1] or NQ508_RS00320 [WP_006427512_1]

7. Glucose 6 phosphate isomerase, EC 5.3.1.9
   D-Glucose 6-phosphate ⇌ Beta D glucose 6 phosphate  (cytosol)
   Genes: NQ508_RS12605 [WP_006428043_1]

8. Ribose-5-phosphate isomerase, EC 5.3.1.6
   Alpha-D-Ribose 5-phosphate ⇌ D-Ribulose 5-phosphate  (cytosol)
   Genes: WP_006428164.1 or NQ508_RS12200 [WP_006428165_1] or NQ508_RS10595 [WP_044920405_1]

9. Ribulose 5-phosphate 3-epimerase, EC 5.1.3.1
   D-Ribulose 5-phosphate ⇌ D-Xylulose 5-phosphate  (cytosol)
   Genes: WP_006427779.1

Genes: NQ508_RS10475, NQ508_RS12605, pfkA, NQ508_RS00320, WP_006427779.1, WP_006428164.1, NQ508_RS12200, NQ508_RS10595, fsa, NQ508_RS00495, NQ508_RS00490